# Styrene degradation - Limosilactobacillus reuteri I5007
KEGG pathway lrt00643
Organism: Limosilactobacillus reuteri I5007 (Prokaryotes > Bacteria > Bacilli > Limosilactobacillus)
The steps and any description are KEGG's general ones. This genome's genes are matched to them by orthology.
Class: Metabolism > Xenobiotics biodegradation and metabolism

[Reactions]
* Acrylamide => Acrylic acid. Acrylic acid + Ammonia <=> Acrylamide + H2O (R05551, EC 3.5.1.4). Catalysed by amidase: LRI_1107.
* 2-Phenylacetamide => Phenylacetic acid. 2-Phenylacetamide + H2O <=> Phenylacetic acid + Ammonia (R02540, EC 3.5.1.4). Catalysed by amidase: LRI_1107.
